AGORA2 Acinetobacter baumannii OIFC032: NAD metabolism
Organism: Acinetobacter baumannii OIFC032
19 reactions and 19 genes.

reaction | equation | compartment | EC | gene rule | PMID
L-aspartate oxidase | L-aspartate + H2O + O2 => Hydrogen peroxide + Ammonium + Oxaloacetate | cytosol | 1.4.3.16 | ACIN5032_RS17180 | -
L-aspartate oxidase | L-aspartate + Fumarate => H+ + Iminoaspartate + Succinate | cytosol | 1.4.3.16 | - | -
quinolinate synthase | Dihydroxyacetone phosphate + Iminoaspartate => 2 H2O + phosphate + quinolinate(2-) | cytosol | 4.1.99.- | 903890.3.1999.peg | -
Nicotinate-Nucleotide Diphosphorylase (Carboxylating) | 2 H+ + 5-Phospho-alpha-D-ribose 1-diphosphate + quinolinate(2-) => CO2 + Nicotinate D-ribonucleotide + Diphosphate | cytosol | 2.4.2.19 | 903890.3.1048.peg | -
Nicotinate-Nucleotide Adenylyltransferase | ATP + H+ + Nicotinate D-ribonucleotide => Deamino-NAD+ + Diphosphate | cytosol | 2.7.7.1, 2.7.7.18 | 903890.3.1484_6.peg | -
NAD synthase (nh3) | ATP + Deamino-NAD+ + Ammonium => AMP + H+ + NAD+ + Diphosphate | cytosol | 6.3.1.5, 6.3.5.1 | 903890.3.2136.peg | -
NAD Synthase (Glutamine-Hydrolysing) | ATP + Deamino-NAD+ + L-glutamine + H2O => AMP + L-glutamate + H+ + NAD+ + Diphosphate | cytosol | 6.3.5.1 | ACIN5032_RS08400 | -
Nicotinate-nucleotide dimethylbenzimidazole phosphoribosyltransferase | 5,6-Dimethylbenzimidazole + Nicotinate D-ribonucleotide => N1-(5-Phospho-alpha-D-ribosyl)-5,6-dimethylbenzimidazole + H+ + Nicotinate | cytosol | 2.4.2.21 | ACIN5032_RS12685 | -
NAPRTase | H+ + Nicotinate + 5-Phospho-alpha-D-ribose 1-diphosphate => Nicotinate D-ribonucleotide + Diphosphate | cytosol | 2.4.2.11 | ACIN5032_RS21070 | -
Nicotinate D-Ribonucleotide Phosphohydrolase | H2O + Nicotinate D-ribonucleotide => Nicotinate D-ribonucleoside + phosphate | cytosol | 3.1.3.-, 3.1.3.5 | ACIN5032_RS13190 | -
nucleotide phosphatase | H+ + Nicotinate + alpha-D-Ribose 1-phosphate <=> Nicotinate D-ribonucleoside + phosphate | cytosol | 2.4.2.1 | ACIN5032_RS21235 | -
L-aspartate oxidase | L-aspartate + O2 => Hydrogen peroxide + H+ + Iminoaspartate | cytosol | 1.4.3.16 | 903890.3.1464.peg | -
NAD Kinase | ATP + NAD+ => ADP + H+ + NADP+ | cytosol | 2.7.1.23 | ACIN5032_RS16095 | -
NAD kinase (dTTP) | dTTP + NAD+ => dTDP + H+ + NADP+ | cytosol | 2.7.1.23 | ACIN5032_RS16095 | -
Purine-Nucleoside Phosphorylase | phosphate + N-Ribosylnicotinamide <=> H+ + Nicotinamide + alpha-D-Ribose 1-phosphate | cytosol | 2.4.2.-, 2.4.2.1 | ACIN5032_RS21235 | -
Nicotinamide Ribotide (NMN) Synthetase | H+ + Nicotinamide + 5-Phospho-alpha-D-ribose 1-diphosphate => NMN + Diphosphate | cytosol | 2.4.2.12 | ACIN5032_RS13445 | -
nicotinamide-nucleotide adenylyltransferase | ATP + H+ + NMN => NAD+ + Diphosphate | cytosol | 2.7.7.1, 2.7.7.18 | ACIN5032_RS17275 | -
nicotinamidase | H2O + Nicotinamide => Nicotinate + Ammonium | cytosol | 3.5.1.19 | ACIN5032_RS21250 | -
NAD(P) transhydrogenase (B-specific) | NAD+ + NADPH <=> NADH + NADP+ | cytosol | 1.6.1.1 | ACIN5032_RS16340 or (ACIN5032_RS07270 or ACIN5032_RS07275) or ACIN5032_RS07280 | -